all_models_refined (auz107/DS_Lab): Polyketide sugar unit biosynthesis /// Streptomycin biosynthesis
Organism: Clostridium beijerinckii
3 reactions and 6 genes.

1. Glucose-1-phosphate thymidylyltransferase (G1PTT), EC 2.7.7.24
   dttp + g1p + h => dtdpglu + ppi  (cytosol)
   Genes: Cbei_2602 or Cbei_4756

2. DTDP-4-dehydrorhamnose 3,5-epimerase (TDPDRE), EC 5.1.3.13
   dtdp4d6dg => dtdp4d6dm  (cytosol)
   Genes: Cbei_2601 or Cbei_4755

3. DTDP-4-dehydrorhamnose reductase (TDPDRR), EC 1.1.1.133
   dtdp4d6dm + h + nadph => dtdprmn + nadp  (cytosol)
   Genes: Cbei_2579 or Cbei_4752

Genes: Cbei_2602, Cbei_4756, Cbei_2601, Cbei_4755, Cbei_2579, Cbei_4752